Cetobacterium_A_sp_NWS_MAG_00009_testmultiplegenomes (TheMEMOLab/SalmonMicrobialGenomeAtlas_SMGA): Lysine metabolism
Organism: an organism or community that the file does not name
4 reactions and 4 genes.

1. dihydrodipicolinate synthase
   L-Aspartate 4-semialdehyde + Pyruvate → 2,3-Dihydrodipicolinate + 2 H2O + H+  (cytosol)
   Genes: Cetobacterium_A_sp._NWS_MAG_00009__testmultiplegenomes.RAST.CDS.704

2. L-2-Amino-6-oxopimelate conversion to 2,3,4,5-Tetrahydrodipicolinate (spontaneous)
   L-2-Amino-6-oxopimelate → H2O + H+ + 2,3,4,5-Tetrahydrodipicolinate  (cytosol)

3. Lysine 2,3-aminomutase (EC 5.4.3.2)
   L-lysine ⇌ (3S)-3,6-Diaminohexanoate  (cytosol)
   Genes: Cetobacterium_A_sp._NWS_MAG_00009__testmultiplegenomes.RAST.CDS.717

4. (3S)-3,6-Diaminohexanoate 5,6-aminomutase
   (3S)-3,6-Diaminohexanoate ⇌ (3S,5S)-3,5-Diaminocaproate  (cytosol)
   Genes: Cetobacterium_A_sp._NWS_MAG_00009__testmultiplegenomes.RAST.CDS.406 or Cetobacterium_A_sp._NWS_MAG_00009__testmultiplegenomes.RAST.CDS.405

Genes: Cetobacterium_A_sp._NWS_MAG_00009__testmultiplegenomes.RAST.CDS.406, Cetobacterium_A_sp._NWS_MAG_00009__testmultiplegenomes.RAST.CDS.405, Cetobacterium_A_sp._NWS_MAG_00009__testmultiplegenomes.RAST.CDS.704, Cetobacterium_A_sp._NWS_MAG_00009__testmultiplegenomes.RAST.CDS.717